glycogen degradation II in an organism or community that the file does not name
Subsystem of GCA_000165735.1 (dienerlab/2026_strain_course), a genome-scale metabolic model of an organism or community that the file does not name. It holds 5 reactions and 2 genes.

reaction | equation | compartment | EC | gene rule | PMID
alpha-D-Glucose 1-phosphate 1,6-phosphomutase | Glucose-1-phosphate ⇌ D-glucose-6-phosphate | cytosol | 5.4.2.2 | GL538208_1_696 | -
D-Ribose 1,5-phosphomutase | Ribose 1-phosphate ⇌ ribose-5-phosphate | cytosol | 5.4.2.2 | GL538208_1_332 or GL538208_1_696 | -
alpha-D-Hexose 1-phosphate 1,6-phosphomutase | alpha-D-Hexose 1-phosphate ⇌ alpha-D-Hexose 6-phosphate | cytosol | 5.4.2.2 | GL538208_1_696 | -
alpha-D-glucose 1,6-phosphomutase | Glucose-1-phosphate ⇌ beta-D-Glucose 6-phosphate | cytosol | 5.4.2.2 | GL538208_1_696 | -
D-Ribose 1,5-phosphomutase | Ribose 1-phosphate ⇌ alpha-D-Ribose 5-phosphate | cytosol | 5.4.2.2 | GL538208_1_332 or GL538208_1_696 | -

Genes: GL538208_1_696, GL538208_1_332